One subsystem of AGORA2 Mycobacterium abscessus 5S 0421, a genome-scale metabolic model of Mycobacterium abscessus 5S 0421, version 2.01: 19 reactions and 11 genes.
Reactions are grouped by the subsystem they have in other AGORA2 strains.

1. S-adenosylmethione:2-demthylmenaquinole methyltransferase (menaquinone 8), EC 2.1.1.163
   2-Demethylmenaquinol 8 + S-Adenosyl-L-methionine → S-Adenosyl-L-homocysteine + H+ + Menaquinol 8  (cytoplasm)

2. S-adenosylmethione:2-demthylmenaquinone methyltransferase (menaquinone 8)
   2-Demethylmenaquinone 8 + S-Adenosyl-L-methionine ⇌ S-Adenosyl-L-homocysteine + H+ + Menaquinone 8  (cytoplasm)
   Genes: 1001729.3.3444.peg

3. Chorismate pyruvate lyase, EC 4.1.3.40
   chorismate → 4-hydroxybenzoate + Pyruvate  (cytoplasm)

4. Hydroxybenzoate octaprenyltransferase, EC 2.5.1.39
   4-hydroxybenzoate + all-trans-Octaprenyl diphosphate → 3-Octaprenyl-4-hydroxybenzoate + Diphosphate  (cytoplasm)

5. Octaprenyl-hydroxybenzoate decarboxylase, EC 4.1.1.-
   3-Octaprenyl-4-hydroxybenzoate + H+ → 2-Octaprenylphenol + CO2  (cytoplasm)

6. 2-Octaprenylphenol hydroxylase (anaerobic)
   2-Octaprenylphenol + 2 ATP + 3 H2O + NAD+ → 2-Octaprenyl-6-hydroxyphenol + 2 ADP + 3 H+ + NADH + 2 phosphate  (cytoplasm)

7. 2-octaprenyl-6-hydroxyphenol methylase, EC 2.1.1.222, 2.1.1.64
   2-Octaprenyl-6-hydroxyphenol + S-Adenosyl-L-methionine → 2-Octaprenyl-6-methoxyphenol + S-Adenosyl-L-homocysteine + H+  (cytoplasm)

8. 2-octaprenyl-6-methoxyphenol hydroxylase (anaerobic), EC 1.14.13.-
   2-Octaprenyl-6-methoxyphenol + 2 ATP + 3 H2O + NAD+ → 2-Octaprenyl-6-methoxy-1,4-benzoquinol + 2 ADP + 3 H+ + NADH + 2 phosphate  (cytoplasm)

9. 2-Octaprenyl-6-methoxy-benzoquinol methylase, EC 2.1.1.201
   2-Octaprenyl-6-methoxy-1,4-benzoquinol + S-Adenosyl-L-methionine → 2-Octaprenyl-3-methyl-6-methoxy- 1,4-benzoquinol + S-Adenosyl-L-homocysteine + H+  (cytoplasm)

10. 2-Octaprenyl-3-methyl-6-methoxy-1,4-benzoquinol hydroxylase (anaerobic), EC 1.14.13.-
   2-Octaprenyl-3-methyl-6-methoxy- 1,4-benzoquinol + 2 ATP + 3 H2O + NAD+ → 2-Octaprenyl-3-methyl-5-hydroxy-6-methoxy-1,4-benzoquinol + 2 ADP + 3 H+ + NADH + 2 phosphate  (cytoplasm)

11. 3-Dimethylubiquinonol 3-methyltransferase, EC 2.1.1.64
   2-Octaprenyl-3-methyl-5-hydroxy-6-methoxy-1,4-benzoquinol + S-Adenosyl-L-methionine → S-Adenosyl-L-homocysteine + H+ + Ubiquinol-8  (cytoplasm)

12. isochorismate synthase, EC 5.4.99.6
   chorismate ⇌ Isochorismate  (cytoplasm)
   Genes: 1001729.3.3060.peg

13. 2-succinyl-5-enolpyruvyl-6-hydroxy-3-cyclohexene-1-carboxylic-acid synthase, EC 2.2.1.9
   2-Oxoglutarate + H+ + Isochorismate → 2-Succinyl-5-enolpyruvyl-6-hydroxy-3-cyclohexene-1-carboxylate + CO2  (cytoplasm)
   Genes: 1001729.3.3447.peg

14. 2-succinyl-6-hydroxy-2,4-cyclohexadiene-1-carboxylate synthase, EC 4.2.99.20
   2-Succinyl-5-enolpyruvyl-6-hydroxy-3-cyclohexene-1-carboxylate → 2-Succinyl-6-hydroxy-2,4-cyclohexadiene-1-carboxylate + Pyruvate  (cytoplasm)
   Genes: 1001729.3.3448.peg or 1001729.3.4613.peg

15. O-succinylbenzoate-CoA synthase, EC 4.2.1.-
   2-Succinyl-6-hydroxy-2,4-cyclohexadiene-1-carboxylate → H2O + o-Succinylbenzoate  (cytoplasm)
   Genes: 1001729.3.3449.peg

16. o-succinylbenzoate-CoA ligase, EC 6.2.1.26
   ATP + CoA + o-Succinylbenzoate → AMP + Diphosphate + O-Succinylbenzoyl-CoA  (cytoplasm)
   Genes: 1001729.3.3543.peg or 1001729.3.4188.peg

17. 1,4-dihydroxy-2-naphthoyl-CoA synthase
   H+ + O-Succinylbenzoyl-CoA → 1,4-Dihydroxy-2-naphthoyl-CoA + H2O  (cytoplasm)
   Genes: HK04_RS08540

18. naphthoate synthase, EC 4.1.3.36
   O-Succinylbenzoyl-CoA → CoA + 1,4-Dihydroxy-2-naphthoate  (cytoplasm)
   Genes: 1001729.3.3458.peg

19. 1,4-dihydroxy-2-naphthoate octaprenyltransferase
   1,4-Dihydroxy-2-naphthoate + all-trans-Octaprenyl diphosphate → 2-Demethylmenaquinone 8 + CO2 + H+ + Diphosphate  (cytoplasm)
   Genes: 1001729.3.3549.peg

Subsystem: Ubiquinone and other terpenoid-quinone biosynthesis